blankName (saracardoso/Metabolic_Models): N-glycan metabolism
Organism: Homo sapiens
84 reactions and 69 genes.

1. MAR07274, EC 2.4.1.258
   dolichyl-phosphate-D-mannose + G00006 -> dolichyl-phosphate + G10595 + H+  (endoplasmic reticulum)
   Genes: ALG3

2. MAR07261, EC 2.4.1.256
   dolichyl-phosphate + H2O -> dolichol + Pi  (endoplasmic reticulum)
   Genes: ALG10

3. Dolichol Diffusion, Human (Uterus) (MAR00333), EC 3.6.1.43
   dolichol [endoplasmic reticulum] -> dolichol [cytosol] Closed in the default model.

4. MAR07263, EC 2.7.1.108
   CTP + dolichol -> CDP + dolichyl-phosphate + H+  (cytosol)
   Genes: DOLK

5. MAR07264, EC 2.7.8.15
   dolichyl-phosphate + UDP-N-acetylglucosamine -> N-acetyl-D-glucosaminyldiphosphodolichol + UMP  (cytosol)
   Genes: DPAGT1

6. MAR07265, EC 2.4.1.141
   N-acetyl-D-glucosaminyldiphosphodolichol + UDP-N-acetylglucosamine -> H+ + N,N-chitobiosyldiphosphodolichol + UDP  (cytosol)
   Genes: ALG13 or ALG14

7. MAR07266, EC 2.4.1.142
   GDP-mannose + N,N-chitobiosyldiphosphodolichol -> beta-D-mannosyldiacetylchitobiosyldiphosphodolichol + GDP + H+  (cytosol)
   Genes: ALG1

8. MAR07267, EC 2.4.1.132
   beta-D-mannosyldiacetylchitobiosyldiphosphodolichol + GDP-mannose -> alpha-D-mannosyl-beta-D-mannosyl-diacetylchitobiosyldiphosphodolichol + GDP + H+  (cytosol)
   Genes: ALG2

9. MAR07268, EC 2.4.1.257
   alpha-D-mannosyl-beta-D-mannosyl-diacetylchitobiosyldiphosphodolichol + GDP-mannose -> G00005 + GDP + H+  (cytosol)
   Genes: ALG2

10. MAR07269, EC 2.4.1.131
   G00005 + GDP-mannose -> G10526 + GDP + H+  (cytosol)
   Genes: ALG11

11. MAR07270, EC 2.4.1.131
   G10526 + GDP-mannose -> G00006 + GDP + H+  (cytosol)
   Genes: ALG11

12. MAR07271, EC 2.4.1.83
   dolichyl-phosphate + GDP-mannose -> dolichyl-phosphate-D-mannose + GDP  (cytosol)
   Genes: (DPM1 and DPM2 and DPM3) or ALG12

13. UDPglucose:Dolichyl-Phosphate Beta-D-Glucosyltransferase (Liver) (MAR01818), EC 2.4.1.117
   dolichyl-phosphate + UDP-glucose -> UDP + dolichyl-D-glucosyl-phosphate  (cytosol)
   Genes: ALG5
   Evidence: PMID 8280060

14. Dolichyl Beta-D-Glucosyl Phosphate Flippase (Liver) (MAR00316)
   dolichyl-D-glucosyl-phosphate [cytosol] -> dolichyl-D-glucosyl-phosphate [endoplasmic reticulum]
   Evidence: PMID 12137737

15. MAR07279, EC 2.4.1.267
   dolichyl-D-glucosyl-phosphate + G00007 -> dolichyl-phosphate + G10598 + H+  (endoplasmic reticulum)
   Genes: ALG6

16. MAR07278, EC 2.4.1.117
   dolichyl-phosphate + UDP-glucose -> dolichyl-D-glucosyl-phosphate + UDP  (endoplasmic reticulum)
   Genes: ALG5

17. MAR07280, EC 2.4.1.265
   dolichyl-D-glucosyl-phosphate + G10598 -> dolichyl-phosphate + G10599 + H+  (endoplasmic reticulum)
   Genes: ALG8

18. MAR07281, EC 2.4.1.256
   dolichyl-D-glucosyl-phosphate + G10599 -> (Glc)3 (GlcNAc)2 (Man)9 (PP-Dol)1 + dolichyl-phosphate + H+  (endoplasmic reticulum)
   Genes: ALG10 or ALG10B or ALG8

19. MAR07285, EC 2.4.99.18
   (Glc)3 (GlcNAc)2 (Man)9 (PP-Dol)1 + [protein]-L-asparagine -> (alpha-D-Glucosyl)3-(alpha-D-mannosyl)8-beta-D-mannosyl-diacetylchitobiosyl-L-asparagine (protein) + dolichyl-diphosphate + H+  (endoplasmic reticulum)
   Genes: (RPN2 and DAD1 and STT3A and RPN1 and DDOST) or (TUSC3 and RPN2 and DAD1 and STT3B and RPN1 and DDOST)

20. MAR07286, EC 3.2.1.106
   (alpha-D-Glucosyl)3-(alpha-D-mannosyl)8-beta-D-mannosyl-diacetylchitobiosyl-L-asparagine (protein) + H2O -> (alpha-D-Glucosyl)2-(alpha-D-mannosyl)8-beta-D-mannosyl-diacetylchitobiosyl-L-asparagine (protein) + glucose  (endoplasmic reticulum)
   Genes: MOGS

21. MAR07287, EC 3.2.1.84
   (alpha-D-Glucosyl)2-(alpha-D-mannosyl)8-beta-D-mannosyl-diacetylchitobiosyl-L-asparagine (protein) + H2O -> (alpha-D-Glucosyl)-(alpha-D-mannosyl)8-beta-D-mannosyl-diacetylchitobiosyl-L-asparagine (protein) + glucose  (endoplasmic reticulum)
   Genes: GANAB

22. MAR07288
   (alpha-D-Glucosyl)-(alpha-D-mannosyl)8-beta-D-mannosyl-diacetylchitobiosyl-L-asparagine (protein) + H2O -> glucosyl-(alpha-D-mannosyl)7-beta-D-mannosyl-diacetylchitobiosyl-L-asparagine, isoform C (protein) + mannose  (endoplasmic reticulum)

23. MAR07291, EC 3.2.1.113
   glucosyl-(alpha-D-mannosyl)7-beta-D-mannosyl-diacetylchitobiosyl-L-asparagine, isoform C (protein) + H2O -> glucosyl-(alpha-D-mannosyl)6-beta-D-mannosyl-diacetylchitobiosyl-L-asparagine (protein) + mannose  (endoplasmic reticulum)
   Genes: MAN1A1 or MAN1C1 or MAN1B1 or MAN1A2

24. MAR07289, EC 3.2.1.113
   (alpha-D-Glucosyl)-(alpha-D-mannosyl)8-beta-D-mannosyl-diacetylchitobiosyl-L-asparagine (protein) + H2O -> glucosyl-(alpha-D-mannosyl)7-beta-D-mannosyl-diacetylchitobiosyl-L-asparagine, isoform B (protein) + mannose  (endoplasmic reticulum)
   Genes: MAN1A1 or MAN1C1 or MAN1B1 or MAN1A2

25. MAR07292
   glucosyl-(alpha-D-mannosyl)7-beta-D-mannosyl-diacetylchitobiosyl-L-asparagine, isoform B (protein) + H2O -> glucosyl-(alpha-D-mannosyl)6-beta-D-mannosyl-diacetylchitobiosyl-L-asparagine (protein) + mannose  (endoplasmic reticulum) Closed in the default model.

26. MAR07290
   (alpha-D-Glucosyl)-(alpha-D-mannosyl)8-beta-D-mannosyl-diacetylchitobiosyl-L-asparagine (protein) + H2O -> (alpha-D-mannosyl)8-beta-D-mannosyl-diacetylchitobiosyl-L-asparagine (protein) + glucose  (endoplasmic reticulum)

27. MAR07293, EC 3.2.1.113
   (alpha-D-mannosyl)8-beta-D-mannosyl-diacetylchitobiosyl-L-asparagine (protein) + H2O -> (alpha-D-mannosyl)7-beta-D-mannosyl-diacetylchitobiosyl-L-asparagine, isoform B (protein) + mannose  (endoplasmic reticulum)
   Genes: MAN1A1 or MAN1C1 or MAN1B1 or MAN1A2

28. MAR08691
   dolichyl-diphosphate + H2O -> dolichyl-phosphate + H+ + Pi  (endoplasmic reticulum)
   Genes: DOLPP1

29. MAR08692
   dolichyl-D-glucosyl-phosphate + H2O -> dolichyl-phosphate + glucose + H+  (endoplasmic reticulum) Closed in the default model.

30. MAR07275, EC 2.4.1.259
   dolichyl-phosphate-D-mannose + G10595 -> dolichyl-phosphate + G10596 + H+  (endoplasmic reticulum)
   Genes: (DPM1 and DPM2 and DPM3) or ALG9

31. MAR07276, EC 2.4.1.260
   dolichyl-phosphate-D-mannose + G10596 -> dolichyl-phosphate + G10597 + H+  (endoplasmic reticulum)
   Genes: ALG12 or ALG3

32. MAR07277, EC 2.4.1.261
   dolichyl-phosphate-D-mannose + G10597 -> dolichyl-phosphate + G00007 + H+  (endoplasmic reticulum)
   Genes: ALG9

33. MAR07301
   (alpha-D-Glucosyl)3-(alpha-D-mannosyl)8-beta-D-mannosyl-diacetylchitobiosyl-L-asparagine (protein) + 4 H2O -> (alpha-D-mannosyl)7-beta-D-mannosyl-diacetylchitobiosyl-L-asparagine, isoform A (protein) + 3 glucose + mannose  (Golgi apparatus) Closed in the default model.

34. MAR07310, EC 3.2.1.113
   (alpha-D-mannosyl)7-beta-D-mannosyl-diacetylchitobiosyl-L-asparagine, isoform A (protein) + H2O -> (alpha-D-mannosyl)6-beta-D-mannosyl-diacetylchitobiosyl-L-asparagine (protein) (A) + mannose  (Golgi apparatus)
   Genes: MAN1A1 or MAN1C1 or MAN1B1 or MAN1A2

35. MAR07315, EC 3.2.1.113
   (alpha-D-mannosyl)6-beta-D-mannosyl-diacetylchitobiosyl-L-asparagine (protein) (A) + H2O -> (alpha-D-mannosyl)5-beta-D-mannosyl-diacetylchitobiosyl-L-asparagine (protein) (C) + mannose  (Golgi apparatus)
   Genes: MAN1A1 or MAN1C1 or MAN1B1 or MAN1A2

36. MAR07320, EC 3.2.1.113
   (alpha-D-mannosyl)5-beta-D-mannosyl-diacetylchitobiosyl-L-asparagine (protein) (C) + H2O -> (alpha-D-mannosyl)4-beta-D-mannosyl-diacetylchitobiosyl-L-asparagine (protein) + mannose  (Golgi apparatus)
   Genes: MAN1A1 or MAN1C1 or MAN1B1 or MAN1A2

37. MAR07323, EC 2.4.1.101
   (alpha-D-mannosyl)4-beta-D-mannosyl-diacetylchitobiosyl-L-asparagine (protein) + UDP-N-acetylglucosamine -> H+ + nm4masn + UDP  (Golgi apparatus)
   Genes: MGAT1

38. MAR07324, EC 3.2.1.114
   2 H2O + nm4masn -> 2 mannose + nm2masn  (Golgi apparatus)
   Genes: MAN2A1 or MAN2A2

39. MAR07325, EC 2.4.1.143
   nm2masn + UDP-N-acetylglucosamine -> H+ + n2m2masn + UDP  (Golgi apparatus)
   Genes: MGAT2

40. MAR07326, EC 2.4.1.144
   n2m2masn + UDP-N-acetylglucosamine -> H+ + n2m2nmasn + UDP  (Golgi apparatus)
   Genes: MGAT3

41. MAR07327, EC 2.4.1.145
   n2m2masn + UDP-N-acetylglucosamine -> G00020 + H+ + UDP  (Golgi apparatus)
   Genes: MGAT4A or MGAT4B or MGAT4C

42. MAR07328, EC 2.4.1.155
   G00020 + UDP-N-acetylglucosamine -> G00021 + H+ + UDP  (Golgi apparatus)
   Genes: MGAT5

43. MAR07329, EC 2.4.1.201
   G00021 + UDP-N-acetylglucosamine -> G00022 + H+ + UDP  (Golgi apparatus)
   Genes: MGAT4C
   Evidence: PMID 10570912

44. MAR07332, EC 2.4.1.68
   GDP-L-fucose + n2m2masn -> fn2m2masn + GDP + H+  (Golgi apparatus)
   Genes: FUT8

45. MAR07333, EC 2.4.1.38
   fn2m2masn + 2 UDP-galactose -> 2 H+ + l2fn2m2masn + 2 UDP  (Golgi apparatus)
   Genes: B4GALT1 or B4GALT2 or B4GALT5 or B4GALT3

46. MAR07334, EC 2.4.99.1
   2 CMP-N-acetylneuraminate + l2fn2m2masn -> 2 CMP + 2 H+ + PA6  (Golgi apparatus)
   Genes: ST6GAL1 or ST6GAL2 Closed in the default model.

47. MAR08693, EC 2.4.1.145
   n2m2masn + UDP-N-acetylglucosamine -> H+ + n3m2masn + UDP  (Golgi apparatus)
   Genes: MGAT4A or MGAT4B or MGAT4C

48. MAR08694, EC 2.4.1.155
   n3m2masn + UDP-N-acetylglucosamine -> H+ + n4m2masn + UDP  (Golgi apparatus)
   Genes: MGAT5

49. MAR08695
   n4m2masn + UDP-N-acetylglucosamine -> H+ + n5m2masn + UDP  (Golgi apparatus)

50. MAR07313, EC 3.2.1.113
   (alpha-D-mannosyl)7-beta-D-mannosyl-diacetylchitobiosyl-L-asparagine, isoform A (protein) + H2O -> (alpha-D-mannosyl)6-beta-D-mannosyl-diacetylchitobiosyl-L-asparagine (protein) (C) + mannose  (Golgi apparatus)
   Genes: MAN1A1 or MAN1C1 or MAN1B1 or MAN1A2

51. MAR07319, EC 3.2.1.113
   (alpha-D-mannosyl)6-beta-D-mannosyl-diacetylchitobiosyl-L-asparagine (protein) (C) + H2O -> (alpha-D-mannosyl)5-beta-D-mannosyl-diacetylchitobiosyl-L-asparagine (protein) (C) + mannose  (Golgi apparatus)
   Genes: MAN1A1 or MAN1C1 or MAN1B1 or MAN1A2

52. MAR07302
   (alpha-D-Glucosyl)2-(alpha-D-mannosyl)8-beta-D-mannosyl-diacetylchitobiosyl-L-asparagine (protein) + 3 H2O -> (alpha-D-mannosyl)7-beta-D-mannosyl-diacetylchitobiosyl-L-asparagine, isoform A (protein) + 2 glucose + mannose  (Golgi apparatus) Closed in the default model.

53. MAR07303
   (alpha-D-Glucosyl)-(alpha-D-mannosyl)8-beta-D-mannosyl-diacetylchitobiosyl-L-asparagine (protein) + 2 H2O -> (alpha-D-mannosyl)7-beta-D-mannosyl-diacetylchitobiosyl-L-asparagine, isoform A (protein) + glucose + mannose  (Golgi apparatus) Closed in the default model.

54. MAR07304
   glucosyl-(alpha-D-mannosyl)7-beta-D-mannosyl-diacetylchitobiosyl-L-asparagine, isoform C (protein) + 2 H2O -> (alpha-D-mannosyl)6-beta-D-mannosyl-diacetylchitobiosyl-L-asparagine (protein) (C) + glucose + mannose  (Golgi apparatus) Closed in the default model.

55. MAR07305
   glucosyl-(alpha-D-mannosyl)7-beta-D-mannosyl-diacetylchitobiosyl-L-asparagine, isoform B (protein) + 2 H2O -> (alpha-D-mannosyl)6-beta-D-mannosyl-diacetylchitobiosyl-L-asparagine (protein) (B2) + glucose + mannose  (Golgi apparatus)

56. MAR07317, EC 3.2.1.113
   (alpha-D-mannosyl)6-beta-D-mannosyl-diacetylchitobiosyl-L-asparagine (protein) (B2) + H2O -> (alpha-D-mannosyl)5-beta-D-mannosyl-diacetylchitobiosyl-L-asparagine (protein) (B1) + mannose  (Golgi apparatus)
   Genes: MAN1A1 or MAN1C1 or MAN1B1 or MAN1A2

57. MAR07321, EC 3.2.1.113
   (alpha-D-mannosyl)5-beta-D-mannosyl-diacetylchitobiosyl-L-asparagine (protein) (B1) + H2O -> (alpha-D-mannosyl)4-beta-D-mannosyl-diacetylchitobiosyl-L-asparagine (protein) + mannose  (Golgi apparatus)
   Genes: MAN1A1 or MAN1C1 or MAN1B1 or MAN1A2

58. MAR07318, EC 3.2.1.113
   (alpha-D-mannosyl)6-beta-D-mannosyl-diacetylchitobiosyl-L-asparagine (protein) (B2) + H2O -> (alpha-D-mannosyl)5-beta-D-mannosyl-diacetylchitobiosyl-L-asparagine (protein) (B2) + mannose  (Golgi apparatus)
   Genes: MAN1A1 or MAN1C1 or MAN1B1 or MAN1A2

59. MAR07322, EC 3.2.1.113
   (alpha-D-mannosyl)5-beta-D-mannosyl-diacetylchitobiosyl-L-asparagine (protein) (B2) + H2O -> (alpha-D-mannosyl)4-beta-D-mannosyl-diacetylchitobiosyl-L-asparagine (protein) + mannose  (Golgi apparatus)
   Genes: MAN1A1 or MAN1C1 or MAN1B1 or MAN1A2

60. MAR07306
   glucosyl-(alpha-D-mannosyl)6-beta-D-mannosyl-diacetylchitobiosyl-L-asparagine (protein) + 2 H2O -> (alpha-D-mannosyl)5-beta-D-mannosyl-diacetylchitobiosyl-L-asparagine (protein) (B1) + glucose + mannose  (Golgi apparatus)

61. MAR07308, EC 3.2.1.113
   (alpha-D-mannosyl)8-beta-D-mannosyl-diacetylchitobiosyl-L-asparagine (protein) + H2O -> (alpha-D-mannosyl)7-beta-D-mannosyl-diacetylchitobiosyl-L-asparagine, isoform A (protein) + mannose  (Golgi apparatus)
   Genes: MAN1A1 or MAN1C1 or MAN1B1 or MAN1A2

62. MAR07309, EC 3.2.1.113
   (alpha-D-mannosyl)8-beta-D-mannosyl-diacetylchitobiosyl-L-asparagine (protein) + H2O -> (alpha-D-mannosyl)7-beta-D-mannosyl-diacetylchitobiosyl-L-asparagine, isoform C (protein) + mannose  (Golgi apparatus)
   Genes: MAN1A1 or MAN1C1 or MAN1B1 or MAN1A2

63. MAR07314, EC 3.2.1.113
   (alpha-D-mannosyl)7-beta-D-mannosyl-diacetylchitobiosyl-L-asparagine, isoform C (protein) + H2O -> (alpha-D-mannosyl)6-beta-D-mannosyl-diacetylchitobiosyl-L-asparagine (protein) (C) + mannose  (Golgi apparatus)
   Genes: MAN1A1 or MAN1C1 or MAN1B1 or MAN1A2

64. MAR07311, EC 3.2.1.113
   (alpha-D-mannosyl)7-beta-D-mannosyl-diacetylchitobiosyl-L-asparagine, isoform B (protein) + H2O -> (alpha-D-mannosyl)6-beta-D-mannosyl-diacetylchitobiosyl-L-asparagine (protein) (B1) + mannose  (Golgi apparatus)
   Genes: MAN1A1 or MAN1C1 or MAN1B1 or MAN1A2

65. MAR07316, EC 3.2.1.113
   (alpha-D-mannosyl)6-beta-D-mannosyl-diacetylchitobiosyl-L-asparagine (protein) (B1) + H2O -> (alpha-D-mannosyl)5-beta-D-mannosyl-diacetylchitobiosyl-L-asparagine (protein) (B1) + mannose  (Golgi apparatus)
   Genes: MAN1A1 or MAN1C1 or MAN1B1 or MAN1A2

66. MAR07312, EC 3.2.1.113
   (alpha-D-mannosyl)7-beta-D-mannosyl-diacetylchitobiosyl-L-asparagine, isoform B (protein) + H2O -> (alpha-D-mannosyl)6-beta-D-mannosyl-diacetylchitobiosyl-L-asparagine (protein) (B2) + mannose  (Golgi apparatus)
   Genes: MAN1A1 or MAN1C1 or MAN1B1 or MAN1A2

67. MAR07580, EC 3.2.1.51
   H2O + PA6 -> 6-deoxy-L-galactose + de-Fuc form of PA6  (extracellular)
   Genes: FUCA2 or FUCA1

68. MAR07582, EC 3.2.1.51
   H2O + PA6 -> 6-deoxy-L-galactose + de-Fuc form of PA6  (lysosome)
   Genes: FUCA2 or FUCA1

69. MAR07574, EC 3.5.1.26
   de-Fuc form of PA6 + H2O -> [protein]-L-asparagine + de-Fuc form of PA6 (wo peptide linkage)  (lysosome)
   Genes: AGA

70. MAR07575, EC 3.2.1.96
   de-Fuc form of PA6 (wo peptide linkage) + H2O -> de-Fuc, GlcNAc removed PA6 (wo peptide linkage) + N-acetylglucosamine  (lysosome)
   Genes: ENGASE

71. MAR07576, EC 3.4.16.5, 3.2.1.18, 3.2.1.23
   de-Fuc, GlcNAc removed PA6 (wo peptide linkage) + 2 H2O -> l2n2m2mn + 2 N-acetylneuraminate  (lysosome)
   Genes: CTSA or NEU2 or NEU3 or GLB1 or NEU4 or NEU1

72. MAR07577, EC 3.1.6.4, 3.2.1.18, 3.2.1.23, 3.4.16.5
   2 H2O + l2n2m2mn -> 2 galactose + n2m2mn  (lysosome)
   Genes: CTSA and GALNS and GLB1 and NEU1

73. MAR07578, EC 3.2.1.52
   2 H2O + n2m2mn -> (alpha-D-mannosyl)2-beta-D-mannosyl-N-acetylglucosamine + 2 N-acetylglucosamine  (lysosome)
   Genes: HEXB or HEXD or HEXA

74. MAR07428, EC 3.2.1.24
   (alpha-D-mannosyl)2-beta-D-mannosyl-N-acetylglucosamine + 2 H2O -> beta-1,4-mannose-N-acetylglucosamine + 2 mannose  (lysosome)
   Genes: MAN2B2 or MAN2B1 or MAN2C1

75. MAR07429, EC 3.2.1.25
   beta-1,4-mannose-N-acetylglucosamine + H2O -> mannose + N-acetylglucosamine  (lysosome)
   Genes: MANBA

76. MAR07585, EC 3.5.1.26
   H2O + n2m2nmasn -> [protein]-L-asparagine + n2m2nm  (lysosome)
   Genes: AGA

77. MAR07586
   H2O + n2m2nm -> n2m2nmn + N-acetylglucosamine  (lysosome)
   Genes: ENGASE

78. MAR07587, EC 3.2.1.52
   3 H2O + n2m2nmn -> (alpha-D-mannosyl)2-beta-D-mannosyl-N-acetylglucosamine + 3 N-acetylglucosamine  (lysosome)
   Genes: HEXB or HEXD or HEXA

79. MAR01532, EC 2.5.1.10
   PPi + trans,trans,cis-geranyl-geranyl-pp <-> dimethylallyl-PP + farnesyl-PP  (cytosol)
   Genes: GGPS1 or FDPS
   Evidence: PMID 9741684, 9054372

80. Farnesyltranstransferase (Trans, Trans, Cis-Geranylgeranyl Diphosphate-Generating) (MAR11409), EC 6.3.2.17
   farnesyl-PP + isopentenyl-pPP -> PPi + trans,trans,cis-geranyl-geranyl-pp  (cytosol)

81. MAR07254, EC 2.5.1.87
   16 isopentenyl-pPP + trans,trans,cis-geranyl-geranyl-pp -> dehydrodolichol-diphosphate + 16 PPi  (cytosol)
   Genes: DHDDS Closed in the default model.

82. MAR07258
   dehydrodolichol-diphosphate + H2O -> dehydrodolichol-phosphate + H+ + Pi  (cytosol) Closed in the default model.

83. MAR07259
   dehydrodolichol-phosphate + H2O -> dehydrodolichol + Pi  (cytosol) Closed in the default model.

84. MAR07260
   dehydrodolichol + H+ + NADPH -> dolichol + NADP+  (cytosol) Closed in the default model.

Genes: GGPS1, FDPS, DHDDS, ALG10, DOLK, DPAGT1, ALG13, ALG14, ALG1, ALG2, ALG11, DPM1, DPM2, DPM3, ALG12, ALG3, ALG9, ALG5, ALG6, ALG8, ALG10B, RPN2, DAD1, STT3A, RPN1, DDOST, TUSC3, STT3B, MOGS, GANAB, MAN1A1, MAN1C1, MAN1B1, MAN1A2, MGAT1, MAN2A1, MAN2A2, MGAT2, MGAT3, MGAT4A, MGAT4B, MGAT4C, MGAT5, FUT8, B4GALT1, B4GALT2, B4GALT5, B4GALT3, ST6GAL1, ST6GAL2, MAN2B2, MAN2B1, MAN2C1, MANBA, AGA, ENGASE, CTSA, NEU2, NEU3, GLB1, NEU4, NEU1, GALNS, HEXB, HEXD, HEXA, FUCA2, FUCA1, DOLPP1